1358.1413 (emmamglass/ProbioticsAndWomensHealth): Pentose phosphate pathway
Organism: Lactococcus lactis
21 reactions and 31 genes.
The model file names no subsystems; reactions are grouped by the subsystem or pathway that their identifiers have in BiGG, VMH, KEGG or MetaCyc, so a group may be only a fragment of its pathway.
Gene identifiers with a prefix, such as thq:T2812B_09120, appear to be sequence matches in KEGG and can belong to other species.

- ATP + D-Ribose <-> ADP + ribose-5-phosphate + H+ in the cytosol. Ribokinase (EC 2.7.1.15), encoded by thq:T2812B_09120 or sera:Ser39006_000710 or pvl:AOB99_08105 or blau:DQQ01_03490 or lla:L86157 or mbj:KQ51_01759.
- ATP + ribose-5-phosphate <-> AMP + H+ + PRPP in the cytosol. 5-phosphoribose pyrophosphorylase (EC 2.7.6.1), encoded by llk:LLKF_0832 or llk:LLKF_2050.
- ribose-5-phosphate <-> D-Ribulose5-phosphate in the cytosol. 5-phosphoribose isomerase (EC 5.3.1.6), encoded by llj:LG36_2170.
- NADP + 6-Phospho-D-gluconate <-> NADPH + CO2 + D-Ribulose5-phosphate in the cytosol. Phosphogluconate Dehydrogenase (Decarboxylating) (EC 1.1.1.351, 1.1.1.44), encoded by snu:SPNA45_01674 or lla:L0046 or llt:CVCAS_2213.
- D-Ribulose5-phosphate <-> D-Xylulose5-phosphate in the cytosol. Erythrose-4-Phosphate Epimerase (EC 5.1.3.1), encoded by llk:LLKF_2118.
- Phosphate + D-Xylulose5-phosphate -> H2O + Glyceraldehyde3-phosphate + Acetylphosphate in the cytosol. D-Xylulose 5-Phosphate D-Glyceraldehyde-3-Phosphate-Lyase (Adding Phosphate; Acetyl-Phosphate-Forming) (EC 4.1.2.22, 4.1.2.9), encoded by lls:lilo_1419.
- deoxyribose-5-phosphate <-> Acetaldehyde + Glyceraldehyde3-phosphate in the cytosol. 2-Deoxy-D-Ribose-5-Phosphate Acetaldehyde-Lyase (D-Glyceraldehyde-3-Phosphate-Forming) (EC 4.1.2.4), encoded by lla:L63310.
- D-Xylulose5-phosphate + alpha-D-Ribose 5-phosphate <-> Sedoheptulose7-phosphate + Glyceraldehyde3-phosphate in the cytosol. Transketolase (EC 2.2.1.1), encoded by lls:lilo_1549 or apv:Apar_0129 or rfa:A3L23_04943.
- D-Xylulose5-phosphate + D-Erythrose4-phosphate <-> Glyceraldehyde3-phosphate + 6-O-phosphonato-beta-D-fructofuranose in the cytosol. D-Fructose 6-phosphate:D-glyceraldehyde-3-phosphate glycolaldehyde transferase (EC 2.2.1.1), encoded by lls:lilo_1549 or apv:Apar_0129 or rfa:A3L23_04943.
- 2-Keto-3-deoxy-6-phosphogluconate <-> Pyruvate + Glyceraldehyde3-phosphate in the cytosol. 2-Dehydro-3-Deoxy-D-Gluconate-6-Phosphate D-Glyceraldehyde-3-Phosphate-Lyase (EC 4.1.2.-, 4.1.2.14), encoded by llt:CVCAS_1534.
- Glyceraldehyde3-phosphate + Sedoheptulose7-phosphate <-> D-Erythrose4-phosphate + 6-O-phosphonato-beta-D-fructofuranose in the cytosol. TRANSALDOL-RXN (EC 2.2.1.2), no gene assigned.
- D-arabino-6-Phospho-hex-3-ulose <-> 6-O-phosphonato-beta-D-fructofuranose in the cytosol. D-Arabino-Hex-3-Ulose-6-Phosphate Isomerase (EC 5.3.1.27), encoded by mst:Msp_0247 or ast:Asulf_00165 or apo:Arcpr_0694.
- beta-D-Glucose 6-phosphate + NADP <-> 6-phospho-D-glucono-1-5-lactone + NADPH + H+ in the cytosol. 6-phosphoglucose dehydrogenase (EC 1.1.1.49), encoded by llk:LLKF_2489.
- H2O + 6-phospho-D-glucono-1-5-lactone <-> 6-Phospho-D-gluconate + H+ in the cytosol. 6-Phosphogluconolactonase (EC 3.1.1.31), encoded by llk:LLKF_2397.
- GLCN + ATP <-> ADP + H+ + 6-Phospho-D-gluconate in the cytosol. Gluconokinase (EC 2.7.1.12), encoded by llk:LLKF_2429.
- Ribose 1-phosphate <-> alpha-D-Ribose 5-phosphate in the cytosol. Phosphoglucomutase (EC 5.4.2.2, 5.4.2.7), encoded by lls:lilo_0878 or salx:SALLE_v1c03860.
- deoxyribose-1-phosphate <-> deoxyribose-5-phosphate in the cytosol. 2-Deoxy-D-ribose 1-phosphate 1,5-phosphomutase (EC 5.4.2.7), encoded by lls:lilo_0878.
- deoxyribose-5-phosphate + ADP + H+ <-> Thyminose + ATP in the cytosol. Deoxyribokinase (EC 2.7.1.15), encoded by thq:T2812B_09120 or sera:Ser39006_000710 or pvl:AOB99_08105 or blau:DQQ01_03490 or lla:L86157 or mbj:KQ51_01759.
- Glycerate + ATP <-> 2-Phospho-D-glycerate + ADP + H+ in the cytosol. ATP:(R)-glycerate 2-phosphotransferase (EC 2.7.1.-, 2.7.1.165, 2.7.1.31), encoded by llt:CVCAS_0817 or caer:CSV91_07250.
- ATP + 2-keto-3-deoxygluconate <-> 2-Dehydro-3-deoxy-D-galactonate 6-phosphate + ADP + H+ in the cytosol. ATP:2-dehydro-3-deoxy-D-gluconate 6-phosphotransferase (EC 2.7.1.45), encoded by lla:L0021.
- NADP + GLCN <-> 2-Dehydro-D-gluconate + NADPH + H+ in the cytosol. D-Gluconate:Nadp+ 2-Oxidoreductase (EC 1.1.1.215), encoded by halu:HUG12_08345.